One subsystem of 1305734.0 (lanl/friendlyNets), a genome-scale metabolic model of Polaromonas sp. EUR3 1.2.1: 3 reactions and 2 genes.
The model file names no subsystems; reactions are grouped by the subsystem or pathway that their identifiers have in BiGG, VMH, KEGG or MetaCyc, so a group may be only a fragment of its pathway.

reaction | equation | compartment | EC | gene rule | PMID
rxn46365_c0 | [L-4-(L-arginin-2-N-yl)aspartate]3 + ATP + L-Aspartate <-> cyanophycin primer-L-aspartate + ADP + Phosphate + H+ | cytosol | 6.3.2.29 | MCZ8255310.1 or MCZ8257522.1 | -
rxn46344_c0 | ATP + L-Arginine + cyanophycin primer-L-aspartate <-> ADP + Phosphate + [L-4-(L-arginin-2-N-yl)aspartic acid]n | cytosol | 6.3.2.30 | MCZ8255310.1 or MCZ8257522.1 | -
CphA (ambiguous) | [L-4-(L-arginin-2-N-yl)aspartic acid]n + ATP + L-Aspartate <-> Cyanophycin-aspartate + ADP + Phosphate | cytosol | 6.3.2.29 | MCZ8255310.1 or MCZ8257522.1 | -

Genes: MCZ8255310.1, MCZ8257522.1

Subsystem: cyanophycin metabolism